cmtKEGG (sysbiomics/Cordyceps_militaris-GEM): Pyruvate metabolism
Organism: an organism or community that the file does not name
30 reactions and 42 genes.

- 2 Ferricytochrome c + (S)-Lactate <=> Pyruvate + 2 H+ + 2 Ferrocytochrome c in the system. (S)-Lactate:ferricytochrome-c 2-oxidoreductase (EC 1.1.2.3), encoded by CCM_01896 or CCM_02991 or CCM_08217. Included by getKEGGModelFromOrganism (without HMMs)
- Pyruvate + Thiamin diphosphate => CO2 + 2-(alpha-Hydroxyethyl)thiamine diphosphate in the system. pyruvate:thiamin diphosphate acetaldehydetransferase (decarboxylating) (EC 1.2.4.1, 2.2.1.6, 4.1.1.1), encoded by CCM_01079 or CCM_08657 or CCM_01231 or CCM_05869 or CCM_00646 or CCM_08845. Included by getKEGGModelFromOrganism (without HMMs)
- 2-(alpha-Hydroxyethyl)thiamine diphosphate + Enzyme N6-(lipoyl)lysine <=> Thiamin diphosphate + [Dihydrolipoyllysine-residue acetyltransferase] S-acetyldihydrolipoyllysine in the system. 2-(alpha-Hydroxyethyl)thiamine diphosphate:lipoamide (EC 1.2.4.1), encoded by CCM_01079 or CCM_08657. Included by getKEGGModelFromOrganism (without HMMs)
- Acetyl-CoA + Enzyme N6-(dihydrolipoyl)lysine <=> CoA + [Dihydrolipoyllysine-residue acetyltransferase] S-acetyldihydrolipoyllysine in the system. acetyl-CoA:enzyme N6-(dihydrolipoyl)lysine S-acetyltransferase (EC 2.3.1.12), encoded by CCM_05680. Included by getKEGGModelFromOrganism (without HMMs)
- ATP + Pyruvate <=> ADP + Phosphoenolpyruvate in the system. ATP:pyruvate 2-O-phosphotransferase (EC 2.7.1.40), encoded by CCM_06062. Included by getKEGGModelFromOrganism (without HMMs)
- ATP + Oxaloacetate <=> ADP + CO2 + Phosphoenolpyruvate in the system. ATP:oxaloacetate carboxy-lyase (transphosphorylating;phosphoenolpyruvate-forming) (EC 4.1.1.49), encoded by CCM_04470. Included by getKEGGModelFromOrganism (without HMMs)
- Pyruvate + Nucleoside triphosphate <=> Phosphoenolpyruvate + NDP in the system. NTP:pyruvate O2-phosphotransferase (EC 2.7.1.40), encoded by CCM_06062. Included by getKEGGModelFromOrganism (without HMMs)
- NAD+ + (S)-Malate <=> NADH + CO2 + Pyruvate + H+ in the system. (S)-malate:NAD+ oxidoreductase (decarboxylating) (EC 1.1.1.38, 1.1.1.39), encoded by CCM_08301. Included by getKEGGModelFromOrganism (without HMMs)
- NADP+ + (S)-Malate <=> NADPH + CO2 + Pyruvate + H+ in the system. (S)-Malate:NADP+ oxidoreductase(oxaloacetate-decarboxylating) (EC 1.1.1.40), encoded by CCM_07785. Included by getKEGGModelFromOrganism (without HMMs)
- ATP + Pyruvate + HCO3- <=> ADP + Orthophosphate + Oxaloacetate in the system. Pyruvate:carbon-dioxide ligase (ADP-forming) (EC 6.4.1.1), encoded by CCM_02207 or CCM_03243. Included by getKEGGModelFromOrganism (without HMMs)
- NAD+ + (S)-Malate <=> NADH + Oxaloacetate + H+ in the system. (S)-malate:NAD+ oxidoreductase (EC 1.1.1.37, 1.1.1.299), encoded by CCM_05260 or CCM_05784. Included by getKEGGModelFromOrganism (without HMMs)
- NAD+ + (S)-Lactate <=> NADH + Pyruvate + H+ in the system. (S)-Lactate:NAD+ oxidoreductase (EC 1.1.1.27), encoded by CCM_08025. Included by getKEGGModelFromOrganism (without HMMs)
- Pyruvate + (R)-2-Hydroxyglutarate => 2-Oxoglutarate + (R)-Lactate in the system. (R)-2-hydroxyglutarate:pyruvate oxidoreductase [(R)-lactate-forming] (EC 1.1.99.40), encoded by CCM_01480. Included by getKEGGModelFromOrganism (without HMMs)
- H2O + Acetyl-CoA + 2-Oxoglutarate <=> CoA + (R)-2-Hydroxybutane-1,2,4-tricarboxylate in the system. acetyl-CoA:2-oxoglutarate C-acetyltransferase (thioester-hydrolysing, carboxymethyl forming) (EC 2.3.3.14), encoded by CCM_06007. Included by getKEGGModelFromOrganism (without HMMs)
- 2 Ferricytochrome c + (R)-Lactate => Pyruvate + 2 H+ + 2 Ferrocytochrome c in the system. (R)-Lactate:ferricytochrome-c 2-oxidoreductase (EC 1.1.2.4), encoded by CCM_00068 or CCM_03261. Included by getKEGGModelFromOrganism (without HMMs)
- H2O + Acetyl phosphate => Orthophosphate + Acetate in the system. Acetyl phosphate phosphohydrolase (EC 3.6.1.7), encoded by CCM_06336. Included by getKEGGModelFromOrganism (without HMMs)
- ATP + Acetate <=> Diphosphate + Acetyl adenylate in the system. ATP:acetate adenylyltransferase (EC 6.2.1.1), encoded by CCM_08870. Included by getKEGGModelFromOrganism (without HMMs)
- CoA + Acetyl adenylate <=> AMP + Acetyl-CoA in the system. acetyl adenylate:CoA acetyltransferase (EC 6.2.1.1), encoded by CCM_08870. Included by getKEGGModelFromOrganism (without HMMs)
- 2 Acetyl-CoA <=> CoA + Acetoacetyl-CoA in the system. Acetyl-CoA:acetyl-CoA C-acetyltransferase (EC 2.3.1.9), encoded by CCM_05367 or CCM_07659. Included by getKEGGModelFromOrganism (without HMMs)
- CoA + (S)-Malate <=> H2O + Acetyl-CoA + Glyoxylate in the system. acetyl-CoA:glyoxylate C-acetyltransferase (thioester-hydrolysing, carboxymethyl-forming); (EC 2.3.3.9), encoded by CCM_03131. Included by getKEGGModelFromOrganism (without HMMs)
- ATP + Acetyl-CoA + HCO3- <=> ADP + Orthophosphate + Malonyl-CoA in the system. acetyl-CoA:carbon-dioxide ligase (ADP-forming) (EC 6.4.1.2), encoded by CCM_09369. Included by getKEGGModelFromOrganism (without HMMs)
- CoA + alpha-Isopropylmalate <=> H2O + Acetyl-CoA + 3-Methyl-2-oxobutanoic acid in the system. acetyl-CoA:3-methyl-2-oxobutanoate C-acetyltransferase (thioester-hydrolysing, carboxymethyl-forming); (EC 2.3.3.13), encoded by CCM_05863. Included by getKEGGModelFromOrganism (without HMMs)
- H2O + NAD+ + Acetaldehyde <=> NADH + Acetate + H+ in the system. Acetaldehyde:NAD+ oxidoreductase (EC 1.2.1.3, 1.2.1.5), encoded by CCM_05126 or CCM_08475. Included by getKEGGModelFromOrganism (without HMMs)
- H2O + NADP+ + Acetaldehyde <=> NADPH + Acetate + H+ in the system. Acetaldehyde:NADP+ oxidoreductase (EC 1.2.1.4, 1.2.1.5, 1.2.1.-), encoded by CCM_08195. Included by getKEGGModelFromOrganism (without HMMs)
- Oxygen + (S)-Lactate => H2O + CO2 + Acetate in the system. (S)-lactate:oxygen 2-oxidoreductase (decarboxylating) (EC 1.13.12.4), encoded by CCM_06299. Included by getKEGGModelFromOrganism (without HMMs)
- (S)-Malate <=> H2O + Fumarate in the system. (S)-malate hydro-lyase (fumarate-forming) (EC 4.2.1.2), encoded by CCM_03450. Included by getKEGGModelFromOrganism (without HMMs)
- Succinate + Quinone <=> Fumarate + Hydroquinone (C15603) in the system. succinate:quinone oxidoreductase (EC 1.3.5.1, 1.3.5.4), encoded by CCM_02366 or CCM_07146 or CCM_09238 or CCM_00099. Included by getKEGGModelFromOrganism (without HMMs)
- H2O + (R)-S-Lactoylglutathione => Glutathione + (R)-Lactate in the system. (R)-S-Lactoylglutathione hydrolase (EC 3.1.2.6), encoded by CCM_05589. Included by getKEGGModelFromOrganism (without HMMs)
- (R)-S-Lactoylglutathione <=> Glutathione + Methylglyoxal in the system. (R)-S-Lactoylglutathione methylglyoxal-lyase (isomerizing) (EC 4.4.1.5), encoded by CCM_05095. Included by getKEGGModelFromOrganism (without HMMs)
- NAD+ + Enzyme N6-(dihydrolipoyl)lysine <=> NADH + H+ + Enzyme N6-(lipoyl)lysine in the system. enzyme N6-(dihydrolipoyl)lysine:NAD+ oxidoreductase (EC 1.8.1.4), encoded by CCM_01222. Included by getKEGGModelFromOrganism (without HMMs)